C_acetobutylicum (DriesClose/Validation-PaRMMoSaHN): 5,6-dimethylbenzimidazole biosynthesis I (aerobic)
Organism: an organism or community that the file does not name
3 reactions and 2 genes.

- Riboflavin + ATP → H+ + ADP + FMN in the cytosol. ATP:riboflavin 5'-phosphotransferase (EC 2.7.1.26), encoded by BCPNCO_09325.
- 2 H+ + NADH + FMN → NAD + FMNH2 in the cytosol. FMNH2:NAD+ oxidoreductase (EC 1.5.1.39), encoded by BCPNCO_03845.
- 2 H+ + NADPH + FMN → NADP + FMNH2 in the cytosol. FMNH2:NADP+ oxidoreductase (EC 1.5.1.39), encoded by BCPNCO_03845.

Genes: BCPNCO_09325, BCPNCO_03845